Tetrahydrobiopterin metabolism in Escherichia coli KTE27
Subsystem of AGORA2 Escherichia coli KTE27, a genome-scale metabolic model of Escherichia coli KTE27, version 2.01. It holds 3 reactions and 2 genes.

reaction | equation | compartment | EC | gene rule | PMID
DHPR: 6, 7-Dihydropteridine Reductase | 6,7-dihydrobiopterin + H+ + NADH -> NAD+ + 5,6,7,8-tetrahydrobiopterin | cytosol | 1.5.1.34 | WEM_RS20780 | -
GTPCI: GTP Cyclohydrolase I | GTP + H2O -> 7,8-dihydroneopterin 3-triphosphate(4-) + Formate + H+ | cytosol | 3.5.4.16 | 1169346.3.3079_1.peg | -
r0398: NADPH:6, 7-Dihydropteridine Oxidoreductase Ec:1.5.1.34 | 6,7-dihydrobiopterin + H+ + NADPH -> NADP+ + 5,6,7,8-tetrahydrobiopterin | cytosol | - | WEM_RS20780 | -